Reactions with no subsystem in Komagataella phaffii GS115 (part 85 of 115)
Subsystem of modelPP_Hemoglobin (edkerk/pcSecYeastSpecies), a genome-scale metabolic model of Komagataella phaffii GS115. It holds 18080 reactions and 849 genes.

15647. r_PAS_chr2-2_0104_peptide_translation
   750 H2O + 375 ATP + 375 GTP + 3 L-Tyrosyl-tRNA(Tyr) + 17 L-Alanyl-tRNA(Ala) + 13 L-Arginyl-tRNA(Arg) + 10 L-Asparaginyl-tRNA(Asn) + 3 L-Cysteinyl-tRNA(Cys) + 6 L-Glutaminyl-tRNA(Gln) + 9 Glycyl-tRNA(Gly) + 4 L-Histidyl-tRNA(His) + 8 L-Isoleucyl-tRNA(Ile) + 24 L-Leucyl-tRNA(Leu) + 10 L-Lysine-tRNA (Lys) + 2 L-Methionyl-tRNA (Met) + 4 L-Phenylalanyl-tRNA(Phe) + 4 L-Prolyl-tRNA(Pro) + 15 L-Seryl-tRNA(Ser) + 9 L-Threonyl-tRNA(Thr) + 12 L-Valyl-tRNA(Val) + 17 L-Aspartyl-tRNA(Asp) + 17 L-Glutamyl-tRNA(Glu) => 750 H+ + 750 Phosphate + 375 ADP + 375 GDP + 3 tRNA(Tyr) + 17 tRNA(Ala) + 13 tRNA(Arg) + 10 tRNA(Asn) + 3 tRNA(Cys) + 6 tRNA(Gln) + 9 tRNA(Gly) + 4 tRNA(His) + 8 tRNA(Ile) + 24 tRNA(Leu) + 10 tRNA(Lys) + 2 tRNA(Met) + 4 tRNA(Phe) + 4 tRNA(Pro) + 15 tRNA(Ser) + 9 tRNA(Thr) + 12 tRNA(Val) + 17 tRNA(Asp) + 17 tRNA (Glu) + PAS_chr2-2_0104_peptide  (cytoplasm)

15648. r_PAS_chr2-2_0105_peptide_translation
   1590 H2O + 795 ATP + 795 GTP + 28 L-Tyrosyl-tRNA(Tyr) + 12 L-Alanyl-tRNA(Ala) + 19 L-Arginyl-tRNA(Arg) + 24 L-Asparaginyl-tRNA(Asn) + 10 L-Cysteinyl-tRNA(Cys) + 17 L-Glutaminyl-tRNA(Gln) + 18 Glycyl-tRNA(Gly) + 10 L-Histidyl-tRNA(His) + 24 L-Isoleucyl-tRNA(Ile) + 35 L-Leucyl-tRNA(Leu) + 23 L-Lysine-tRNA (Lys) + 8 L-Methionyl-tRNA (Met) + 30 L-Phenylalanyl-tRNA(Phe) + 18 L-Prolyl-tRNA(Pro) + 25 L-Seryl-tRNA(Ser) + 18 L-Threonyl-tRNA(Thr) + 11 L-Tryptophanyl-tRNA(Trp) + 17 L-Valyl-tRNA(Val) + 20 L-Aspartyl-tRNA(Asp) + 30 L-Glutamyl-tRNA(Glu) => 1590 H+ + 1590 Phosphate + 795 ADP + 795 GDP + 28 tRNA(Tyr) + 12 tRNA(Ala) + 19 tRNA(Arg) + 24 tRNA(Asn) + 10 tRNA(Cys) + 17 tRNA(Gln) + 18 tRNA(Gly) + 10 tRNA(His) + 24 tRNA(Ile) + 35 tRNA(Leu) + 23 tRNA(Lys) + 8 tRNA(Met) + 30 tRNA(Phe) + 18 tRNA(Pro) + 25 tRNA(Ser) + 18 tRNA(Thr) + 11 tRNA(Trp) + 17 tRNA(Val) + 20 tRNA(Asp) + 30 tRNA (Glu) + PAS_chr2-2_0105_peptide  (cytoplasm)

15649. r_PAS_chr2-2_0107_peptide_translation
   1214 H2O + 607 ATP + 607 GTP + 10 L-Tyrosyl-tRNA(Tyr) + 9 L-Alanyl-tRNA(Ala) + 12 L-Arginyl-tRNA(Arg) + 16 L-Asparaginyl-tRNA(Asn) + 3 L-Cysteinyl-tRNA(Cys) + 13 L-Glutaminyl-tRNA(Gln) + 14 Glycyl-tRNA(Gly) + 8 L-Histidyl-tRNA(His) + 25 L-Isoleucyl-tRNA(Ile) + 34 L-Leucyl-tRNA(Leu) + 16 L-Lysine-tRNA (Lys) + 4 L-Methionyl-tRNA (Met) + 19 L-Phenylalanyl-tRNA(Phe) + 12 L-Prolyl-tRNA(Pro) + 30 L-Seryl-tRNA(Ser) + 10 L-Threonyl-tRNA(Thr) + 7 L-Tryptophanyl-tRNA(Trp) + 16 L-Valyl-tRNA(Val) + 24 L-Aspartyl-tRNA(Asp) + 21 L-Glutamyl-tRNA(Glu) => 1214 H+ + 1214 Phosphate + 607 ADP + 607 GDP + 10 tRNA(Tyr) + 9 tRNA(Ala) + 12 tRNA(Arg) + 16 tRNA(Asn) + 3 tRNA(Cys) + 13 tRNA(Gln) + 14 tRNA(Gly) + 8 tRNA(His) + 25 tRNA(Ile) + 34 tRNA(Leu) + 16 tRNA(Lys) + 4 tRNA(Met) + 19 tRNA(Phe) + 12 tRNA(Pro) + 30 tRNA(Ser) + 10 tRNA(Thr) + 7 tRNA(Trp) + 16 tRNA(Val) + 24 tRNA(Asp) + 21 tRNA (Glu) + PAS_chr2-2_0107_peptide  (cytoplasm)

15650. r_PAS_chr2-2_0111_peptide_translation
   1610 H2O + 805 ATP + 805 GTP + 13 L-Tyrosyl-tRNA(Tyr) + 36 L-Alanyl-tRNA(Ala) + 19 L-Arginyl-tRNA(Arg) + 21 L-Asparaginyl-tRNA(Asn) + 8 L-Cysteinyl-tRNA(Cys) + 10 L-Glutaminyl-tRNA(Gln) + 29 Glycyl-tRNA(Gly) + 12 L-Histidyl-tRNA(His) + 30 L-Isoleucyl-tRNA(Ile) + 36 L-Leucyl-tRNA(Leu) + 25 L-Lysine-tRNA (Lys) + 5 L-Methionyl-tRNA (Met) + 16 L-Phenylalanyl-tRNA(Phe) + 17 L-Prolyl-tRNA(Pro) + 22 L-Seryl-tRNA(Ser) + 22 L-Threonyl-tRNA(Thr) + 5 L-Tryptophanyl-tRNA(Trp) + 28 L-Valyl-tRNA(Val) + 15 L-Aspartyl-tRNA(Asp) + 33 L-Glutamyl-tRNA(Glu) => 1610 H+ + 1610 Phosphate + 805 ADP + 805 GDP + 13 tRNA(Tyr) + 36 tRNA(Ala) + 19 tRNA(Arg) + 21 tRNA(Asn) + 8 tRNA(Cys) + 10 tRNA(Gln) + 29 tRNA(Gly) + 12 tRNA(His) + 30 tRNA(Ile) + 36 tRNA(Leu) + 25 tRNA(Lys) + 5 tRNA(Met) + 16 tRNA(Phe) + 17 tRNA(Pro) + 22 tRNA(Ser) + 22 tRNA(Thr) + 5 tRNA(Trp) + 28 tRNA(Val) + 15 tRNA(Asp) + 33 tRNA (Glu) + PAS_chr2-2_0111_peptide  (cytoplasm)

15651. r_PAS_chr2-2_0112_peptide_translation
   5642 H2O + 2821 ATP + 2821 GTP + 49 L-Tyrosyl-tRNA(Tyr) + 96 L-Alanyl-tRNA(Ala) + 57 L-Arginyl-tRNA(Arg) + 60 L-Asparaginyl-tRNA(Asn) + 25 L-Cysteinyl-tRNA(Cys) + 52 L-Glutaminyl-tRNA(Gln) + 110 Glycyl-tRNA(Gly) + 26 L-Histidyl-tRNA(His) + 77 L-Isoleucyl-tRNA(Ile) + 107 L-Leucyl-tRNA(Leu) + 93 L-Lysine-tRNA (Lys) + 39 L-Methionyl-tRNA (Met) + 72 L-Phenylalanyl-tRNA(Phe) + 74 L-Prolyl-tRNA(Pro) + 105 L-Seryl-tRNA(Ser) + 89 L-Threonyl-tRNA(Thr) + 11 L-Tryptophanyl-tRNA(Trp) + 101 L-Valyl-tRNA(Val) + 82 L-Aspartyl-tRNA(Asp) + 85 L-Glutamyl-tRNA(Glu) => 5642 H+ + 5642 Phosphate + 2821 ADP + 2821 GDP + 49 tRNA(Tyr) + 96 tRNA(Ala) + 57 tRNA(Arg) + 60 tRNA(Asn) + 25 tRNA(Cys) + 52 tRNA(Gln) + 110 tRNA(Gly) + 26 tRNA(His) + 77 tRNA(Ile) + 107 tRNA(Leu) + 93 tRNA(Lys) + 39 tRNA(Met) + 72 tRNA(Phe) + 74 tRNA(Pro) + 105 tRNA(Ser) + 89 tRNA(Thr) + 11 tRNA(Trp) + 101 tRNA(Val) + 82 tRNA(Asp) + 85 tRNA (Glu) + PAS_chr2-2_0112_peptide  (cytoplasm)

15652. r_PAS_chr2-2_0113_peptide_translation
   2106 H2O + 1053 ATP + 1053 GTP + 22 L-Tyrosyl-tRNA(Tyr) + 31 L-Alanyl-tRNA(Ala) + 18 L-Arginyl-tRNA(Arg) + 37 L-Asparaginyl-tRNA(Asn) + 5 L-Cysteinyl-tRNA(Cys) + 19 L-Glutaminyl-tRNA(Gln) + 36 Glycyl-tRNA(Gly) + 10 L-Histidyl-tRNA(His) + 35 L-Isoleucyl-tRNA(Ile) + 51 L-Leucyl-tRNA(Leu) + 34 L-Lysine-tRNA (Lys) + 10 L-Methionyl-tRNA (Met) + 18 L-Phenylalanyl-tRNA(Phe) + 22 L-Prolyl-tRNA(Pro) + 37 L-Seryl-tRNA(Ser) + 31 L-Threonyl-tRNA(Thr) + 4 L-Tryptophanyl-tRNA(Trp) + 38 L-Valyl-tRNA(Val) + 35 L-Aspartyl-tRNA(Asp) + 33 L-Glutamyl-tRNA(Glu) => 2106 H+ + 2106 Phosphate + 1053 ADP + 1053 GDP + 22 tRNA(Tyr) + 31 tRNA(Ala) + 18 tRNA(Arg) + 37 tRNA(Asn) + 5 tRNA(Cys) + 19 tRNA(Gln) + 36 tRNA(Gly) + 10 tRNA(His) + 35 tRNA(Ile) + 51 tRNA(Leu) + 34 tRNA(Lys) + 10 tRNA(Met) + 18 tRNA(Phe) + 22 tRNA(Pro) + 37 tRNA(Ser) + 31 tRNA(Thr) + 4 tRNA(Trp) + 38 tRNA(Val) + 35 tRNA(Asp) + 33 tRNA (Glu) + PAS_chr2-2_0113_peptide  (cytoplasm)

15653. r_PAS_chr2-2_0119_peptide_translation
   1306 H2O + 653 ATP + 653 GTP + 9 L-Tyrosyl-tRNA(Tyr) + 30 L-Alanyl-tRNA(Ala) + 18 L-Arginyl-tRNA(Arg) + 20 L-Asparaginyl-tRNA(Asn) + 3 L-Cysteinyl-tRNA(Cys) + 9 L-Glutaminyl-tRNA(Gln) + 10 Glycyl-tRNA(Gly) + 4 L-Histidyl-tRNA(His) + 15 L-Isoleucyl-tRNA(Ile) + 41 L-Leucyl-tRNA(Leu) + 23 L-Lysine-tRNA (Lys) + 7 L-Methionyl-tRNA (Met) + 9 L-Phenylalanyl-tRNA(Phe) + 11 L-Prolyl-tRNA(Pro) + 23 L-Seryl-tRNA(Ser) + 24 L-Threonyl-tRNA(Thr) + 5 L-Tryptophanyl-tRNA(Trp) + 18 L-Valyl-tRNA(Val) + 21 L-Aspartyl-tRNA(Asp) + 26 L-Glutamyl-tRNA(Glu) => 1306 H+ + 1306 Phosphate + 653 ADP + 653 GDP + 9 tRNA(Tyr) + 30 tRNA(Ala) + 18 tRNA(Arg) + 20 tRNA(Asn) + 3 tRNA(Cys) + 9 tRNA(Gln) + 10 tRNA(Gly) + 4 tRNA(His) + 15 tRNA(Ile) + 41 tRNA(Leu) + 23 tRNA(Lys) + 7 tRNA(Met) + 9 tRNA(Phe) + 11 tRNA(Pro) + 23 tRNA(Ser) + 24 tRNA(Thr) + 5 tRNA(Trp) + 18 tRNA(Val) + 21 tRNA(Asp) + 26 tRNA (Glu) + PAS_chr2-2_0119_peptide  (cytoplasm)

15654. r_PAS_chr2-2_0125_peptide_translation
   1658 H2O + 829 ATP + 829 GTP + 23 L-Tyrosyl-tRNA(Tyr) + 19 L-Alanyl-tRNA(Ala) + 16 L-Arginyl-tRNA(Arg) + 30 L-Asparaginyl-tRNA(Asn) + 3 L-Cysteinyl-tRNA(Cys) + 15 L-Glutaminyl-tRNA(Gln) + 16 Glycyl-tRNA(Gly) + 11 L-Histidyl-tRNA(His) + 29 L-Isoleucyl-tRNA(Ile) + 46 L-Leucyl-tRNA(Leu) + 27 L-Lysine-tRNA (Lys) + 12 L-Methionyl-tRNA (Met) + 28 L-Phenylalanyl-tRNA(Phe) + 21 L-Prolyl-tRNA(Pro) + 28 L-Seryl-tRNA(Ser) + 19 L-Threonyl-tRNA(Thr) + 4 L-Tryptophanyl-tRNA(Trp) + 20 L-Valyl-tRNA(Val) + 23 L-Aspartyl-tRNA(Asp) + 24 L-Glutamyl-tRNA(Glu) => 1658 H+ + 1658 Phosphate + 829 ADP + 829 GDP + 23 tRNA(Tyr) + 19 tRNA(Ala) + 16 tRNA(Arg) + 30 tRNA(Asn) + 3 tRNA(Cys) + 15 tRNA(Gln) + 16 tRNA(Gly) + 11 tRNA(His) + 29 tRNA(Ile) + 46 tRNA(Leu) + 27 tRNA(Lys) + 12 tRNA(Met) + 28 tRNA(Phe) + 21 tRNA(Pro) + 28 tRNA(Ser) + 19 tRNA(Thr) + 4 tRNA(Trp) + 20 tRNA(Val) + 23 tRNA(Asp) + 24 tRNA (Glu) + PAS_chr2-2_0125_peptide  (cytoplasm)

15655. r_PAS_chr2-2_0127_peptide_translation
   1510 H2O + 755 ATP + 755 GTP + 12 L-Tyrosyl-tRNA(Tyr) + 33 L-Alanyl-tRNA(Ala) + 16 L-Arginyl-tRNA(Arg) + 25 L-Asparaginyl-tRNA(Asn) + L-Cysteinyl-tRNA(Cys) + 14 L-Glutaminyl-tRNA(Gln) + 36 Glycyl-tRNA(Gly) + 10 L-Histidyl-tRNA(His) + 9 L-Isoleucyl-tRNA(Ile) + 29 L-Leucyl-tRNA(Leu) + 30 L-Lysine-tRNA (Lys) + 10 L-Methionyl-tRNA (Met) + 25 L-Phenylalanyl-tRNA(Phe) + 15 L-Prolyl-tRNA(Pro) + 23 L-Seryl-tRNA(Ser) + 19 L-Threonyl-tRNA(Thr) + 7 L-Tryptophanyl-tRNA(Trp) + 15 L-Valyl-tRNA(Val) + 26 L-Aspartyl-tRNA(Asp) + 22 L-Glutamyl-tRNA(Glu) => 1510 H+ + 1510 Phosphate + 755 ADP + 755 GDP + 12 tRNA(Tyr) + 33 tRNA(Ala) + 16 tRNA(Arg) + 25 tRNA(Asn) + tRNA(Cys) + 14 tRNA(Gln) + 36 tRNA(Gly) + 10 tRNA(His) + 9 tRNA(Ile) + 29 tRNA(Leu) + 30 tRNA(Lys) + 10 tRNA(Met) + 25 tRNA(Phe) + 15 tRNA(Pro) + 23 tRNA(Ser) + 19 tRNA(Thr) + 7 tRNA(Trp) + 15 tRNA(Val) + 26 tRNA(Asp) + 22 tRNA (Glu) + PAS_chr2-2_0127_peptide  (cytoplasm)

15656. r_PAS_chr2-2_0131_peptide_translation
   2046 H2O + 1023 ATP + 1023 GTP + 18 L-Tyrosyl-tRNA(Tyr) + 37 L-Alanyl-tRNA(Ala) + 25 L-Arginyl-tRNA(Arg) + 31 L-Asparaginyl-tRNA(Asn) + 5 L-Cysteinyl-tRNA(Cys) + 25 L-Glutaminyl-tRNA(Gln) + 31 Glycyl-tRNA(Gly) + 19 L-Histidyl-tRNA(His) + 18 L-Isoleucyl-tRNA(Ile) + 28 L-Leucyl-tRNA(Leu) + 29 L-Lysine-tRNA (Lys) + 9 L-Methionyl-tRNA (Met) + 37 L-Phenylalanyl-tRNA(Phe) + 34 L-Prolyl-tRNA(Pro) + 34 L-Seryl-tRNA(Ser) + 32 L-Threonyl-tRNA(Thr) + 8 L-Tryptophanyl-tRNA(Trp) + 33 L-Valyl-tRNA(Val) + 30 L-Aspartyl-tRNA(Asp) + 28 L-Glutamyl-tRNA(Glu) => 2046 H+ + 2046 Phosphate + 1023 ADP + 1023 GDP + 18 tRNA(Tyr) + 37 tRNA(Ala) + 25 tRNA(Arg) + 31 tRNA(Asn) + 5 tRNA(Cys) + 25 tRNA(Gln) + 31 tRNA(Gly) + 19 tRNA(His) + 18 tRNA(Ile) + 28 tRNA(Leu) + 29 tRNA(Lys) + 9 tRNA(Met) + 37 tRNA(Phe) + 34 tRNA(Pro) + 34 tRNA(Ser) + 32 tRNA(Thr) + 8 tRNA(Trp) + 33 tRNA(Val) + 30 tRNA(Asp) + 28 tRNA (Glu) + PAS_chr2-2_0131_peptide  (cytoplasm)

15657. r_PAS_chr2-2_0137_peptide_translation
   2010 H2O + 1005 ATP + 1005 GTP + 13 L-Tyrosyl-tRNA(Tyr) + 34 L-Alanyl-tRNA(Ala) + 15 L-Arginyl-tRNA(Arg) + 29 L-Asparaginyl-tRNA(Asn) + L-Cysteinyl-tRNA(Cys) + 13 L-Glutaminyl-tRNA(Gln) + 33 Glycyl-tRNA(Gly) + 7 L-Histidyl-tRNA(His) + 43 L-Isoleucyl-tRNA(Ile) + 48 L-Leucyl-tRNA(Leu) + 46 L-Lysine-tRNA (Lys) + 5 L-Methionyl-tRNA (Met) + 16 L-Phenylalanyl-tRNA(Phe) + 23 L-Prolyl-tRNA(Pro) + 43 L-Seryl-tRNA(Ser) + 33 L-Threonyl-tRNA(Thr) + 4 L-Tryptophanyl-tRNA(Trp) + 34 L-Valyl-tRNA(Val) + 29 L-Aspartyl-tRNA(Asp) + 33 L-Glutamyl-tRNA(Glu) => 2010 H+ + 2010 Phosphate + 1005 ADP + 1005 GDP + 13 tRNA(Tyr) + 34 tRNA(Ala) + 15 tRNA(Arg) + 29 tRNA(Asn) + tRNA(Cys) + 13 tRNA(Gln) + 33 tRNA(Gly) + 7 tRNA(His) + 43 tRNA(Ile) + 48 tRNA(Leu) + 46 tRNA(Lys) + 5 tRNA(Met) + 16 tRNA(Phe) + 23 tRNA(Pro) + 43 tRNA(Ser) + 33 tRNA(Thr) + 4 tRNA(Trp) + 34 tRNA(Val) + 29 tRNA(Asp) + 33 tRNA (Glu) + PAS_chr2-2_0137_peptide  (cytoplasm)

15658. r_PAS_chr2-2_0142_peptide_translation
   8866 H2O + 4433 ATP + 4433 GTP + 86 L-Tyrosyl-tRNA(Tyr) + 171 L-Alanyl-tRNA(Ala) + 102 L-Arginyl-tRNA(Arg) + 92 L-Asparaginyl-tRNA(Asn) + 26 L-Cysteinyl-tRNA(Cys) + 85 L-Glutaminyl-tRNA(Gln) + 131 Glycyl-tRNA(Gly) + 41 L-Histidyl-tRNA(His) + 147 L-Isoleucyl-tRNA(Ile) + 200 L-Leucyl-tRNA(Leu) + 121 L-Lysine-tRNA (Lys) + 41 L-Methionyl-tRNA (Met) + 91 L-Phenylalanyl-tRNA(Phe) + 104 L-Prolyl-tRNA(Pro) + 194 L-Seryl-tRNA(Ser) + 126 L-Threonyl-tRNA(Thr) + 12 L-Tryptophanyl-tRNA(Trp) + 185 L-Valyl-tRNA(Val) + 121 L-Aspartyl-tRNA(Asp) + 140 L-Glutamyl-tRNA(Glu) => 8866 H+ + 8866 Phosphate + 4433 ADP + 4433 GDP + 86 tRNA(Tyr) + 171 tRNA(Ala) + 102 tRNA(Arg) + 92 tRNA(Asn) + 26 tRNA(Cys) + 85 tRNA(Gln) + 131 tRNA(Gly) + 41 tRNA(His) + 147 tRNA(Ile) + 200 tRNA(Leu) + 121 tRNA(Lys) + 41 tRNA(Met) + 91 tRNA(Phe) + 104 tRNA(Pro) + 194 tRNA(Ser) + 126 tRNA(Thr) + 12 tRNA(Trp) + 185 tRNA(Val) + 121 tRNA(Asp) + 140 tRNA (Glu) + PAS_chr2-2_0142_peptide  (cytoplasm)

15659. r_PAS_chr2-2_0145_peptide_translation
   2418 H2O + 1209 ATP + 1209 GTP + 18 L-Tyrosyl-tRNA(Tyr) + 26 L-Alanyl-tRNA(Ala) + 29 L-Arginyl-tRNA(Arg) + 36 L-Asparaginyl-tRNA(Asn) + 13 L-Cysteinyl-tRNA(Cys) + 26 L-Glutaminyl-tRNA(Gln) + 31 Glycyl-tRNA(Gly) + 12 L-Histidyl-tRNA(His) + 39 L-Isoleucyl-tRNA(Ile) + 54 L-Leucyl-tRNA(Leu) + 35 L-Lysine-tRNA (Lys) + 13 L-Methionyl-tRNA (Met) + 32 L-Phenylalanyl-tRNA(Phe) + 28 L-Prolyl-tRNA(Pro) + 45 L-Seryl-tRNA(Ser) + 35 L-Threonyl-tRNA(Thr) + 14 L-Tryptophanyl-tRNA(Trp) + 38 L-Valyl-tRNA(Val) + 45 L-Aspartyl-tRNA(Asp) + 35 L-Glutamyl-tRNA(Glu) => 2418 H+ + 2418 Phosphate + 1209 ADP + 1209 GDP + 18 tRNA(Tyr) + 26 tRNA(Ala) + 29 tRNA(Arg) + 36 tRNA(Asn) + 13 tRNA(Cys) + 26 tRNA(Gln) + 31 tRNA(Gly) + 12 tRNA(His) + 39 tRNA(Ile) + 54 tRNA(Leu) + 35 tRNA(Lys) + 13 tRNA(Met) + 32 tRNA(Phe) + 28 tRNA(Pro) + 45 tRNA(Ser) + 35 tRNA(Thr) + 14 tRNA(Trp) + 38 tRNA(Val) + 45 tRNA(Asp) + 35 tRNA (Glu) + PAS_chr2-2_0145_peptide  (cytoplasm)

15660. r_PAS_chr2-2_0149_peptide_translation
   1934 H2O + 967 ATP + 967 GTP + 15 L-Tyrosyl-tRNA(Tyr) + 24 L-Alanyl-tRNA(Ala) + 26 L-Arginyl-tRNA(Arg) + 14 L-Asparaginyl-tRNA(Asn) + 10 L-Cysteinyl-tRNA(Cys) + 8 L-Glutaminyl-tRNA(Gln) + 31 Glycyl-tRNA(Gly) + 11 L-Histidyl-tRNA(His) + 20 L-Isoleucyl-tRNA(Ile) + 48 L-Leucyl-tRNA(Leu) + 65 L-Lysine-tRNA (Lys) + 11 L-Methionyl-tRNA (Met) + 4 L-Phenylalanyl-tRNA(Phe) + 22 L-Prolyl-tRNA(Pro) + 27 L-Seryl-tRNA(Ser) + 28 L-Threonyl-tRNA(Thr) + 6 L-Tryptophanyl-tRNA(Trp) + 36 L-Valyl-tRNA(Val) + 36 L-Aspartyl-tRNA(Asp) + 41 L-Glutamyl-tRNA(Glu) => 1934 H+ + 1934 Phosphate + 967 ADP + 967 GDP + 15 tRNA(Tyr) + 24 tRNA(Ala) + 26 tRNA(Arg) + 14 tRNA(Asn) + 10 tRNA(Cys) + 8 tRNA(Gln) + 31 tRNA(Gly) + 11 tRNA(His) + 20 tRNA(Ile) + 48 tRNA(Leu) + 65 tRNA(Lys) + 11 tRNA(Met) + 4 tRNA(Phe) + 22 tRNA(Pro) + 27 tRNA(Ser) + 28 tRNA(Thr) + 6 tRNA(Trp) + 36 tRNA(Val) + 36 tRNA(Asp) + 41 tRNA (Glu) + PAS_chr2-2_0149_peptide  (cytoplasm)

15661. r_PAS_chr2-2_0159_peptide_translation
   1798 H2O + 899 ATP + 899 GTP + 19 L-Tyrosyl-tRNA(Tyr) + 27 L-Alanyl-tRNA(Ala) + 19 L-Arginyl-tRNA(Arg) + 26 L-Asparaginyl-tRNA(Asn) + 5 L-Cysteinyl-tRNA(Cys) + 15 L-Glutaminyl-tRNA(Gln) + 35 Glycyl-tRNA(Gly) + 10 L-Histidyl-tRNA(His) + 24 L-Isoleucyl-tRNA(Ile) + 32 L-Leucyl-tRNA(Leu) + 43 L-Lysine-tRNA (Lys) + 9 L-Methionyl-tRNA (Met) + 12 L-Phenylalanyl-tRNA(Phe) + 15 L-Prolyl-tRNA(Pro) + 24 L-Seryl-tRNA(Ser) + 20 L-Threonyl-tRNA(Thr) + L-Tryptophanyl-tRNA(Trp) + 35 L-Valyl-tRNA(Val) + 38 L-Aspartyl-tRNA(Asp) + 40 L-Glutamyl-tRNA(Glu) => 1798 H+ + 1798 Phosphate + 899 ADP + 899 GDP + 19 tRNA(Tyr) + 27 tRNA(Ala) + 19 tRNA(Arg) + 26 tRNA(Asn) + 5 tRNA(Cys) + 15 tRNA(Gln) + 35 tRNA(Gly) + 10 tRNA(His) + 24 tRNA(Ile) + 32 tRNA(Leu) + 43 tRNA(Lys) + 9 tRNA(Met) + 12 tRNA(Phe) + 15 tRNA(Pro) + 24 tRNA(Ser) + 20 tRNA(Thr) + tRNA(Trp) + 35 tRNA(Val) + 38 tRNA(Asp) + 40 tRNA (Glu) + PAS_chr2-2_0159_peptide  (cytoplasm)

15662. r_PAS_chr2-2_0160_peptide_translation
   1886 H2O + 943 ATP + 943 GTP + 18 L-Tyrosyl-tRNA(Tyr) + 34 L-Alanyl-tRNA(Ala) + 14 L-Arginyl-tRNA(Arg) + 17 L-Asparaginyl-tRNA(Asn) + 7 L-Cysteinyl-tRNA(Cys) + 14 L-Glutaminyl-tRNA(Gln) + 29 Glycyl-tRNA(Gly) + 9 L-Histidyl-tRNA(His) + 49 L-Isoleucyl-tRNA(Ile) + 54 L-Leucyl-tRNA(Leu) + 15 L-Lysine-tRNA (Lys) + 11 L-Methionyl-tRNA (Met) + 29 L-Phenylalanyl-tRNA(Phe) + 23 L-Prolyl-tRNA(Pro) + 43 L-Seryl-tRNA(Ser) + 31 L-Threonyl-tRNA(Thr) + 2 L-Tryptophanyl-tRNA(Trp) + 39 L-Valyl-tRNA(Val) + 17 L-Aspartyl-tRNA(Asp) + 16 L-Glutamyl-tRNA(Glu) => 1886 H+ + 1886 Phosphate + 943 ADP + 943 GDP + 18 tRNA(Tyr) + 34 tRNA(Ala) + 14 tRNA(Arg) + 17 tRNA(Asn) + 7 tRNA(Cys) + 14 tRNA(Gln) + 29 tRNA(Gly) + 9 tRNA(His) + 49 tRNA(Ile) + 54 tRNA(Leu) + 15 tRNA(Lys) + 11 tRNA(Met) + 29 tRNA(Phe) + 23 tRNA(Pro) + 43 tRNA(Ser) + 31 tRNA(Thr) + 2 tRNA(Trp) + 39 tRNA(Val) + 17 tRNA(Asp) + 16 tRNA (Glu) + PAS_chr2-2_0160_peptide  (cytoplasm)

15663. r_PAS_chr2-2_0162_peptide_translation
   1398 H2O + 699 ATP + 699 GTP + 14 L-Tyrosyl-tRNA(Tyr) + 38 L-Alanyl-tRNA(Ala) + 5 L-Arginyl-tRNA(Arg) + 17 L-Asparaginyl-tRNA(Asn) + 3 L-Cysteinyl-tRNA(Cys) + 15 L-Glutaminyl-tRNA(Gln) + 26 Glycyl-tRNA(Gly) + 8 L-Histidyl-tRNA(His) + 20 L-Isoleucyl-tRNA(Ile) + 31 L-Leucyl-tRNA(Leu) + 29 L-Lysine-tRNA (Lys) + 3 L-Methionyl-tRNA (Met) + 17 L-Phenylalanyl-tRNA(Phe) + 20 L-Prolyl-tRNA(Pro) + 16 L-Seryl-tRNA(Ser) + 12 L-Threonyl-tRNA(Thr) + 2 L-Tryptophanyl-tRNA(Trp) + 30 L-Valyl-tRNA(Val) + 23 L-Aspartyl-tRNA(Asp) + 20 L-Glutamyl-tRNA(Glu) => 1398 H+ + 1398 Phosphate + 699 ADP + 699 GDP + 14 tRNA(Tyr) + 38 tRNA(Ala) + 5 tRNA(Arg) + 17 tRNA(Asn) + 3 tRNA(Cys) + 15 tRNA(Gln) + 26 tRNA(Gly) + 8 tRNA(His) + 20 tRNA(Ile) + 31 tRNA(Leu) + 29 tRNA(Lys) + 3 tRNA(Met) + 17 tRNA(Phe) + 20 tRNA(Pro) + 16 tRNA(Ser) + 12 tRNA(Thr) + 2 tRNA(Trp) + 30 tRNA(Val) + 23 tRNA(Asp) + 20 tRNA (Glu) + PAS_chr2-2_0162_peptide  (cytoplasm)

15664. r_PAS_chr2-2_0165_peptide_translation
   2018 H2O + 1009 ATP + 1009 GTP + 12 L-Tyrosyl-tRNA(Tyr) + 51 L-Alanyl-tRNA(Ala) + 30 L-Arginyl-tRNA(Arg) + 15 L-Asparaginyl-tRNA(Asn) + L-Cysteinyl-tRNA(Cys) + 27 L-Glutaminyl-tRNA(Gln) + 48 Glycyl-tRNA(Gly) + 6 L-Histidyl-tRNA(His) + 28 L-Isoleucyl-tRNA(Ile) + 48 L-Leucyl-tRNA(Leu) + 19 L-Lysine-tRNA (Lys) + 8 L-Methionyl-tRNA (Met) + 17 L-Phenylalanyl-tRNA(Phe) + 22 L-Prolyl-tRNA(Pro) + 23 L-Seryl-tRNA(Ser) + 36 L-Threonyl-tRNA(Thr) + 51 L-Valyl-tRNA(Val) + 28 L-Aspartyl-tRNA(Asp) + 34 L-Glutamyl-tRNA(Glu) => 2018 H+ + 2018 Phosphate + 1009 ADP + 1009 GDP + 12 tRNA(Tyr) + 51 tRNA(Ala) + 30 tRNA(Arg) + 15 tRNA(Asn) + tRNA(Cys) + 27 tRNA(Gln) + 48 tRNA(Gly) + 6 tRNA(His) + 28 tRNA(Ile) + 48 tRNA(Leu) + 19 tRNA(Lys) + 8 tRNA(Met) + 17 tRNA(Phe) + 22 tRNA(Pro) + 23 tRNA(Ser) + 36 tRNA(Thr) + 51 tRNA(Val) + 28 tRNA(Asp) + 34 tRNA (Glu) + PAS_chr2-2_0165_peptide  (cytoplasm)

15665. r_PAS_chr2-2_0168_peptide_translation
   1486 H2O + 743 ATP + 743 GTP + 12 L-Tyrosyl-tRNA(Tyr) + 36 L-Alanyl-tRNA(Ala) + 17 L-Arginyl-tRNA(Arg) + 15 L-Asparaginyl-tRNA(Asn) + 2 L-Cysteinyl-tRNA(Cys) + 9 L-Glutaminyl-tRNA(Gln) + 30 Glycyl-tRNA(Gly) + 4 L-Histidyl-tRNA(His) + 27 L-Isoleucyl-tRNA(Ile) + 31 L-Leucyl-tRNA(Leu) + 28 L-Lysine-tRNA (Lys) + 9 L-Methionyl-tRNA (Met) + 11 L-Phenylalanyl-tRNA(Phe) + 17 L-Prolyl-tRNA(Pro) + 26 L-Seryl-tRNA(Ser) + 17 L-Threonyl-tRNA(Thr) + 32 L-Valyl-tRNA(Val) + 21 L-Aspartyl-tRNA(Asp) + 27 L-Glutamyl-tRNA(Glu) => 1486 H+ + 1486 Phosphate + 743 ADP + 743 GDP + 12 tRNA(Tyr) + 36 tRNA(Ala) + 17 tRNA(Arg) + 15 tRNA(Asn) + 2 tRNA(Cys) + 9 tRNA(Gln) + 30 tRNA(Gly) + 4 tRNA(His) + 27 tRNA(Ile) + 31 tRNA(Leu) + 28 tRNA(Lys) + 9 tRNA(Met) + 11 tRNA(Phe) + 17 tRNA(Pro) + 26 tRNA(Ser) + 17 tRNA(Thr) + 32 tRNA(Val) + 21 tRNA(Asp) + 27 tRNA (Glu) + PAS_chr2-2_0168_peptide  (cytoplasm)

15666. r_PAS_chr2-2_0169_peptide_translation
   250 H2O + 125 ATP + 125 GTP + 2 L-Tyrosyl-tRNA(Tyr) + 6 L-Alanyl-tRNA(Ala) + 6 L-Arginyl-tRNA(Arg) + 3 L-Asparaginyl-tRNA(Asn) + L-Cysteinyl-tRNA(Cys) + L-Glutaminyl-tRNA(Gln) + 8 Glycyl-tRNA(Gly) + 6 L-Histidyl-tRNA(His) + 3 L-Leucyl-tRNA(Leu) + 2 L-Lysine-tRNA (Lys) + 2 L-Methionyl-tRNA (Met) + 6 L-Phenylalanyl-tRNA(Phe) + 2 L-Prolyl-tRNA(Pro) + L-Seryl-tRNA(Ser) + 2 L-Threonyl-tRNA(Thr) + 3 L-Tryptophanyl-tRNA(Trp) + 3 L-Valyl-tRNA(Val) + 2 L-Aspartyl-tRNA(Asp) + 3 L-Glutamyl-tRNA(Glu) => 250 H+ + 250 Phosphate + 125 ADP + 125 GDP + 2 tRNA(Tyr) + 6 tRNA(Ala) + 6 tRNA(Arg) + 3 tRNA(Asn) + tRNA(Cys) + tRNA(Gln) + 8 tRNA(Gly) + 6 tRNA(His) + 3 tRNA(Leu) + 2 tRNA(Lys) + 2 tRNA(Met) + 6 tRNA(Phe) + 2 tRNA(Pro) + tRNA(Ser) + 2 tRNA(Thr) + 3 tRNA(Trp) + 3 tRNA(Val) + 2 tRNA(Asp) + 3 tRNA (Glu) + PAS_chr2-2_0169_peptide  (cytoplasm)

15667. r_PAS_chr2-2_0174_peptide_translation
   1690 H2O + 845 ATP + 845 GTP + 12 L-Tyrosyl-tRNA(Tyr) + 30 L-Alanyl-tRNA(Ala) + 16 L-Arginyl-tRNA(Arg) + 26 L-Asparaginyl-tRNA(Asn) + 4 L-Cysteinyl-tRNA(Cys) + 15 L-Glutaminyl-tRNA(Gln) + 24 Glycyl-tRNA(Gly) + 8 L-Histidyl-tRNA(His) + 30 L-Isoleucyl-tRNA(Ile) + 37 L-Leucyl-tRNA(Leu) + 21 L-Lysine-tRNA (Lys) + 8 L-Methionyl-tRNA (Met) + 12 L-Phenylalanyl-tRNA(Phe) + 21 L-Prolyl-tRNA(Pro) + 44 L-Seryl-tRNA(Ser) + 37 L-Threonyl-tRNA(Thr) + 2 L-Tryptophanyl-tRNA(Trp) + 33 L-Valyl-tRNA(Val) + 30 L-Aspartyl-tRNA(Asp) + 12 L-Glutamyl-tRNA(Glu) => 1690 H+ + 1690 Phosphate + 845 ADP + 845 GDP + 12 tRNA(Tyr) + 30 tRNA(Ala) + 16 tRNA(Arg) + 26 tRNA(Asn) + 4 tRNA(Cys) + 15 tRNA(Gln) + 24 tRNA(Gly) + 8 tRNA(His) + 30 tRNA(Ile) + 37 tRNA(Leu) + 21 tRNA(Lys) + 8 tRNA(Met) + 12 tRNA(Phe) + 21 tRNA(Pro) + 44 tRNA(Ser) + 37 tRNA(Thr) + 2 tRNA(Trp) + 33 tRNA(Val) + 30 tRNA(Asp) + 12 tRNA (Glu) + PAS_chr2-2_0174_peptide  (cytoplasm)

15668. r_PAS_chr2-2_0177_peptide_translation
   974 H2O + 487 ATP + 487 GTP + 5 L-Tyrosyl-tRNA(Tyr) + 18 L-Alanyl-tRNA(Ala) + 15 L-Arginyl-tRNA(Arg) + 11 L-Asparaginyl-tRNA(Asn) + 4 L-Cysteinyl-tRNA(Cys) + 12 L-Glutaminyl-tRNA(Gln) + 18 Glycyl-tRNA(Gly) + 11 L-Histidyl-tRNA(His) + 17 L-Isoleucyl-tRNA(Ile) + 21 L-Leucyl-tRNA(Leu) + 15 L-Lysine-tRNA (Lys) + 3 L-Methionyl-tRNA (Met) + 6 L-Phenylalanyl-tRNA(Phe) + 13 L-Prolyl-tRNA(Pro) + 10 L-Seryl-tRNA(Ser) + 13 L-Threonyl-tRNA(Thr) + 5 L-Tryptophanyl-tRNA(Trp) + 15 L-Valyl-tRNA(Val) + 13 L-Aspartyl-tRNA(Asp) + 18 L-Glutamyl-tRNA(Glu) => 974 H+ + 974 Phosphate + 487 ADP + 487 GDP + 5 tRNA(Tyr) + 18 tRNA(Ala) + 15 tRNA(Arg) + 11 tRNA(Asn) + 4 tRNA(Cys) + 12 tRNA(Gln) + 18 tRNA(Gly) + 11 tRNA(His) + 17 tRNA(Ile) + 21 tRNA(Leu) + 15 tRNA(Lys) + 3 tRNA(Met) + 6 tRNA(Phe) + 13 tRNA(Pro) + 10 tRNA(Ser) + 13 tRNA(Thr) + 5 tRNA(Trp) + 15 tRNA(Val) + 13 tRNA(Asp) + 18 tRNA (Glu) + PAS_chr2-2_0177_peptide  (cytoplasm)

15669. r_PAS_chr2-2_0182_peptide_translation
   2390 H2O + 1195 ATP + 1195 GTP + 27 L-Tyrosyl-tRNA(Tyr) + 33 L-Alanyl-tRNA(Ala) + 18 L-Arginyl-tRNA(Arg) + 40 L-Asparaginyl-tRNA(Asn) + 7 L-Cysteinyl-tRNA(Cys) + 25 L-Glutaminyl-tRNA(Gln) + 40 Glycyl-tRNA(Gly) + 10 L-Histidyl-tRNA(His) + 45 L-Isoleucyl-tRNA(Ile) + 55 L-Leucyl-tRNA(Leu) + 37 L-Lysine-tRNA (Lys) + 9 L-Methionyl-tRNA (Met) + 26 L-Phenylalanyl-tRNA(Phe) + 27 L-Prolyl-tRNA(Pro) + 40 L-Seryl-tRNA(Ser) + 37 L-Threonyl-tRNA(Thr) + 12 L-Tryptophanyl-tRNA(Trp) + 31 L-Valyl-tRNA(Val) + 42 L-Aspartyl-tRNA(Asp) + 36 L-Glutamyl-tRNA(Glu) => 2390 H+ + 2390 Phosphate + 1195 ADP + 1195 GDP + 27 tRNA(Tyr) + 33 tRNA(Ala) + 18 tRNA(Arg) + 40 tRNA(Asn) + 7 tRNA(Cys) + 25 tRNA(Gln) + 40 tRNA(Gly) + 10 tRNA(His) + 45 tRNA(Ile) + 55 tRNA(Leu) + 37 tRNA(Lys) + 9 tRNA(Met) + 26 tRNA(Phe) + 27 tRNA(Pro) + 40 tRNA(Ser) + 37 tRNA(Thr) + 12 tRNA(Trp) + 31 tRNA(Val) + 42 tRNA(Asp) + 36 tRNA (Glu) + PAS_chr2-2_0182_peptide  (cytoplasm)

15670. r_PAS_chr2-2_0193_peptide_translation
   1518 H2O + 759 ATP + 759 GTP + 28 L-Tyrosyl-tRNA(Tyr) + 12 L-Alanyl-tRNA(Ala) + 14 L-Arginyl-tRNA(Arg) + 16 L-Asparaginyl-tRNA(Asn) + 10 L-Cysteinyl-tRNA(Cys) + 13 L-Glutaminyl-tRNA(Gln) + 19 Glycyl-tRNA(Gly) + 9 L-Histidyl-tRNA(His) + 37 L-Isoleucyl-tRNA(Ile) + 39 L-Leucyl-tRNA(Leu) + 23 L-Lysine-tRNA (Lys) + 11 L-Methionyl-tRNA (Met) + 26 L-Phenylalanyl-tRNA(Phe) + 7 L-Prolyl-tRNA(Pro) + 30 L-Seryl-tRNA(Ser) + 18 L-Threonyl-tRNA(Thr) + 10 L-Tryptophanyl-tRNA(Trp) + 25 L-Valyl-tRNA(Val) + 21 L-Aspartyl-tRNA(Asp) + 11 L-Glutamyl-tRNA(Glu) => 1518 H+ + 1518 Phosphate + 759 ADP + 759 GDP + 28 tRNA(Tyr) + 12 tRNA(Ala) + 14 tRNA(Arg) + 16 tRNA(Asn) + 10 tRNA(Cys) + 13 tRNA(Gln) + 19 tRNA(Gly) + 9 tRNA(His) + 37 tRNA(Ile) + 39 tRNA(Leu) + 23 tRNA(Lys) + 11 tRNA(Met) + 26 tRNA(Phe) + 7 tRNA(Pro) + 30 tRNA(Ser) + 18 tRNA(Thr) + 10 tRNA(Trp) + 25 tRNA(Val) + 21 tRNA(Asp) + 11 tRNA (Glu) + PAS_chr2-2_0193_peptide  (cytoplasm)

15671. r_PAS_chr2-2_0201_peptide_translation
   2154 H2O + 1077 ATP + 1077 GTP + 24 L-Tyrosyl-tRNA(Tyr) + 21 L-Alanyl-tRNA(Ala) + 29 L-Arginyl-tRNA(Arg) + 31 L-Asparaginyl-tRNA(Asn) + 11 L-Cysteinyl-tRNA(Cys) + 12 L-Glutaminyl-tRNA(Gln) + 30 Glycyl-tRNA(Gly) + 13 L-Histidyl-tRNA(His) + 28 L-Isoleucyl-tRNA(Ile) + 43 L-Leucyl-tRNA(Leu) + 40 L-Lysine-tRNA (Lys) + 14 L-Methionyl-tRNA (Met) + 39 L-Phenylalanyl-tRNA(Phe) + 26 L-Prolyl-tRNA(Pro) + 57 L-Seryl-tRNA(Ser) + 18 L-Threonyl-tRNA(Thr) + 10 L-Tryptophanyl-tRNA(Trp) + 30 L-Valyl-tRNA(Val) + 23 L-Aspartyl-tRNA(Asp) + 39 L-Glutamyl-tRNA(Glu) => 2154 H+ + 2154 Phosphate + 1077 ADP + 1077 GDP + 24 tRNA(Tyr) + 21 tRNA(Ala) + 29 tRNA(Arg) + 31 tRNA(Asn) + 11 tRNA(Cys) + 12 tRNA(Gln) + 30 tRNA(Gly) + 13 tRNA(His) + 28 tRNA(Ile) + 43 tRNA(Leu) + 40 tRNA(Lys) + 14 tRNA(Met) + 39 tRNA(Phe) + 26 tRNA(Pro) + 57 tRNA(Ser) + 18 tRNA(Thr) + 10 tRNA(Trp) + 30 tRNA(Val) + 23 tRNA(Asp) + 39 tRNA (Glu) + PAS_chr2-2_0201_peptide  (cytoplasm)

15672. r_PAS_chr2-2_0204_peptide_translation
   1398 H2O + 699 ATP + 699 GTP + 12 L-Tyrosyl-tRNA(Tyr) + 21 L-Alanyl-tRNA(Ala) + 18 L-Arginyl-tRNA(Arg) + 22 L-Asparaginyl-tRNA(Asn) + 2 L-Cysteinyl-tRNA(Cys) + 12 L-Glutaminyl-tRNA(Gln) + 14 Glycyl-tRNA(Gly) + 12 L-Histidyl-tRNA(His) + 20 L-Isoleucyl-tRNA(Ile) + 35 L-Leucyl-tRNA(Leu) + 18 L-Lysine-tRNA (Lys) + 7 L-Methionyl-tRNA (Met) + 19 L-Phenylalanyl-tRNA(Phe) + 20 L-Prolyl-tRNA(Pro) + 26 L-Seryl-tRNA(Ser) + 23 L-Threonyl-tRNA(Thr) + 3 L-Tryptophanyl-tRNA(Trp) + 25 L-Valyl-tRNA(Val) + 13 L-Aspartyl-tRNA(Asp) + 27 L-Glutamyl-tRNA(Glu) => 1398 H+ + 1398 Phosphate + 699 ADP + 699 GDP + 12 tRNA(Tyr) + 21 tRNA(Ala) + 18 tRNA(Arg) + 22 tRNA(Asn) + 2 tRNA(Cys) + 12 tRNA(Gln) + 14 tRNA(Gly) + 12 tRNA(His) + 20 tRNA(Ile) + 35 tRNA(Leu) + 18 tRNA(Lys) + 7 tRNA(Met) + 19 tRNA(Phe) + 20 tRNA(Pro) + 26 tRNA(Ser) + 23 tRNA(Thr) + 3 tRNA(Trp) + 25 tRNA(Val) + 13 tRNA(Asp) + 27 tRNA (Glu) + PAS_chr2-2_0204_peptide  (cytoplasm)

15673. r_PAS_chr2-2_0209_peptide_translation
   2262 H2O + 1131 ATP + 1131 GTP + 23 L-Tyrosyl-tRNA(Tyr) + 19 L-Alanyl-tRNA(Ala) + 29 L-Arginyl-tRNA(Arg) + 23 L-Asparaginyl-tRNA(Asn) + 13 L-Cysteinyl-tRNA(Cys) + 26 L-Glutaminyl-tRNA(Gln) + 29 Glycyl-tRNA(Gly) + 13 L-Histidyl-tRNA(His) + 36 L-Isoleucyl-tRNA(Ile) + 62 L-Leucyl-tRNA(Leu) + 41 L-Lysine-tRNA (Lys) + 13 L-Methionyl-tRNA (Met) + 20 L-Phenylalanyl-tRNA(Phe) + 22 L-Prolyl-tRNA(Pro) + 45 L-Seryl-tRNA(Ser) + 32 L-Threonyl-tRNA(Thr) + 7 L-Tryptophanyl-tRNA(Trp) + 34 L-Valyl-tRNA(Val) + 37 L-Aspartyl-tRNA(Asp) + 41 L-Glutamyl-tRNA(Glu) => 2262 H+ + 2262 Phosphate + 1131 ADP + 1131 GDP + 23 tRNA(Tyr) + 19 tRNA(Ala) + 29 tRNA(Arg) + 23 tRNA(Asn) + 13 tRNA(Cys) + 26 tRNA(Gln) + 29 tRNA(Gly) + 13 tRNA(His) + 36 tRNA(Ile) + 62 tRNA(Leu) + 41 tRNA(Lys) + 13 tRNA(Met) + 20 tRNA(Phe) + 22 tRNA(Pro) + 45 tRNA(Ser) + 32 tRNA(Thr) + 7 tRNA(Trp) + 34 tRNA(Val) + 37 tRNA(Asp) + 41 tRNA (Glu) + PAS_chr2-2_0209_peptide  (cytoplasm)

15674. r_PAS_chr2-2_0219_peptide_translation
   750 H2O + 375 ATP + 375 GTP + 6 L-Tyrosyl-tRNA(Tyr) + 14 L-Alanyl-tRNA(Ala) + 11 L-Arginyl-tRNA(Arg) + 9 L-Asparaginyl-tRNA(Asn) + 2 L-Cysteinyl-tRNA(Cys) + 3 L-Glutaminyl-tRNA(Gln) + 12 Glycyl-tRNA(Gly) + 2 L-Histidyl-tRNA(His) + 10 L-Isoleucyl-tRNA(Ile) + 16 L-Leucyl-tRNA(Leu) + 15 L-Lysine-tRNA (Lys) + 3 L-Methionyl-tRNA (Met) + 10 L-Phenylalanyl-tRNA(Phe) + 7 L-Prolyl-tRNA(Pro) + 15 L-Seryl-tRNA(Ser) + 11 L-Threonyl-tRNA(Thr) + L-Tryptophanyl-tRNA(Trp) + 12 L-Valyl-tRNA(Val) + 9 L-Aspartyl-tRNA(Asp) + 19 L-Glutamyl-tRNA(Glu) => 750 H+ + 750 Phosphate + 375 ADP + 375 GDP + 6 tRNA(Tyr) + 14 tRNA(Ala) + 11 tRNA(Arg) + 9 tRNA(Asn) + 2 tRNA(Cys) + 3 tRNA(Gln) + 12 tRNA(Gly) + 2 tRNA(His) + 10 tRNA(Ile) + 16 tRNA(Leu) + 15 tRNA(Lys) + 3 tRNA(Met) + 10 tRNA(Phe) + 7 tRNA(Pro) + 15 tRNA(Ser) + 11 tRNA(Thr) + tRNA(Trp) + 12 tRNA(Val) + 9 tRNA(Asp) + 19 tRNA (Glu) + PAS_chr2-2_0219_peptide  (cytoplasm)

15675. r_PAS_chr2-2_0220_peptide_translation
   786 H2O + 393 ATP + 393 GTP + 4 L-Tyrosyl-tRNA(Tyr) + 19 L-Alanyl-tRNA(Ala) + 5 L-Arginyl-tRNA(Arg) + 5 L-Asparaginyl-tRNA(Asn) + 2 L-Cysteinyl-tRNA(Cys) + 7 L-Glutaminyl-tRNA(Gln) + 13 Glycyl-tRNA(Gly) + 2 L-Histidyl-tRNA(His) + 12 L-Isoleucyl-tRNA(Ile) + 19 L-Leucyl-tRNA(Leu) + 14 L-Lysine-tRNA (Lys) + 2 L-Methionyl-tRNA (Met) + 13 L-Phenylalanyl-tRNA(Phe) + 12 L-Prolyl-tRNA(Pro) + 11 L-Seryl-tRNA(Ser) + 10 L-Threonyl-tRNA(Thr) + 3 L-Tryptophanyl-tRNA(Trp) + 16 L-Valyl-tRNA(Val) + 11 L-Aspartyl-tRNA(Asp) + 16 L-Glutamyl-tRNA(Glu) => 786 H+ + 786 Phosphate + 393 ADP + 393 GDP + 4 tRNA(Tyr) + 19 tRNA(Ala) + 5 tRNA(Arg) + 5 tRNA(Asn) + 2 tRNA(Cys) + 7 tRNA(Gln) + 13 tRNA(Gly) + 2 tRNA(His) + 12 tRNA(Ile) + 19 tRNA(Leu) + 14 tRNA(Lys) + 2 tRNA(Met) + 13 tRNA(Phe) + 12 tRNA(Pro) + 11 tRNA(Ser) + 10 tRNA(Thr) + 3 tRNA(Trp) + 16 tRNA(Val) + 11 tRNA(Asp) + 16 tRNA (Glu) + PAS_chr2-2_0220_peptide  (cytoplasm)

15676. r_PAS_chr2-2_0227_peptide_translation
   1378 H2O + 689 ATP + 689 GTP + 19 L-Tyrosyl-tRNA(Tyr) + 14 L-Alanyl-tRNA(Ala) + 15 L-Arginyl-tRNA(Arg) + 19 L-Asparaginyl-tRNA(Asn) + 5 L-Cysteinyl-tRNA(Cys) + 15 L-Glutaminyl-tRNA(Gln) + 14 Glycyl-tRNA(Gly) + 5 L-Histidyl-tRNA(His) + 28 L-Isoleucyl-tRNA(Ile) + 38 L-Leucyl-tRNA(Leu) + 14 L-Lysine-tRNA (Lys) + 8 L-Methionyl-tRNA (Met) + 17 L-Phenylalanyl-tRNA(Phe) + 11 L-Prolyl-tRNA(Pro) + 28 L-Seryl-tRNA(Ser) + 25 L-Threonyl-tRNA(Thr) + 4 L-Tryptophanyl-tRNA(Trp) + 13 L-Valyl-tRNA(Val) + 27 L-Aspartyl-tRNA(Asp) + 25 L-Glutamyl-tRNA(Glu) => 1378 H+ + 1378 Phosphate + 689 ADP + 689 GDP + 19 tRNA(Tyr) + 14 tRNA(Ala) + 15 tRNA(Arg) + 19 tRNA(Asn) + 5 tRNA(Cys) + 15 tRNA(Gln) + 14 tRNA(Gly) + 5 tRNA(His) + 28 tRNA(Ile) + 38 tRNA(Leu) + 14 tRNA(Lys) + 8 tRNA(Met) + 17 tRNA(Phe) + 11 tRNA(Pro) + 28 tRNA(Ser) + 25 tRNA(Thr) + 4 tRNA(Trp) + 13 tRNA(Val) + 27 tRNA(Asp) + 25 tRNA (Glu) + PAS_chr2-2_0227_peptide  (cytoplasm)

15677. r_PAS_chr2-2_0230_peptide_translation
   3950 H2O + 1975 ATP + 1975 GTP + 24 L-Tyrosyl-tRNA(Tyr) + 87 L-Alanyl-tRNA(Ala) + 35 L-Arginyl-tRNA(Arg) + 38 L-Asparaginyl-tRNA(Asn) + 15 L-Cysteinyl-tRNA(Cys) + 27 L-Glutaminyl-tRNA(Gln) + 63 Glycyl-tRNA(Gly) + 18 L-Histidyl-tRNA(His) + 71 L-Isoleucyl-tRNA(Ile) + 95 L-Leucyl-tRNA(Leu) + 60 L-Lysine-tRNA (Lys) + 27 L-Methionyl-tRNA (Met) + 46 L-Phenylalanyl-tRNA(Phe) + 45 L-Prolyl-tRNA(Pro) + 92 L-Seryl-tRNA(Ser) + 62 L-Threonyl-tRNA(Thr) + 9 L-Tryptophanyl-tRNA(Trp) + 84 L-Valyl-tRNA(Val) + 41 L-Aspartyl-tRNA(Asp) + 48 L-Glutamyl-tRNA(Glu) => 3950 H+ + 3950 Phosphate + 1975 ADP + 1975 GDP + 24 tRNA(Tyr) + 87 tRNA(Ala) + 35 tRNA(Arg) + 38 tRNA(Asn) + 15 tRNA(Cys) + 27 tRNA(Gln) + 63 tRNA(Gly) + 18 tRNA(His) + 71 tRNA(Ile) + 95 tRNA(Leu) + 60 tRNA(Lys) + 27 tRNA(Met) + 46 tRNA(Phe) + 45 tRNA(Pro) + 92 tRNA(Ser) + 62 tRNA(Thr) + 9 tRNA(Trp) + 84 tRNA(Val) + 41 tRNA(Asp) + 48 tRNA (Glu) + PAS_chr2-2_0230_peptide  (cytoplasm)

15678. r_PAS_chr2-2_0235_peptide_translation
   562 H2O + 281 ATP + 281 GTP + 5 L-Tyrosyl-tRNA(Tyr) + 15 L-Alanyl-tRNA(Ala) + 11 L-Arginyl-tRNA(Arg) + 9 L-Asparaginyl-tRNA(Asn) + 3 L-Cysteinyl-tRNA(Cys) + 11 L-Glutaminyl-tRNA(Gln) + 6 Glycyl-tRNA(Gly) + 2 L-Histidyl-tRNA(His) + 12 L-Isoleucyl-tRNA(Ile) + 8 L-Leucyl-tRNA(Leu) + 11 L-Lysine-tRNA (Lys) + 2 L-Methionyl-tRNA (Met) + 3 L-Phenylalanyl-tRNA(Phe) + 9 L-Prolyl-tRNA(Pro) + 8 L-Seryl-tRNA(Ser) + 4 L-Threonyl-tRNA(Thr) + L-Tryptophanyl-tRNA(Trp) + 5 L-Valyl-tRNA(Val) + 9 L-Aspartyl-tRNA(Asp) + 6 L-Glutamyl-tRNA(Glu) => 562 H+ + 562 Phosphate + 281 ADP + 281 GDP + 5 tRNA(Tyr) + 15 tRNA(Ala) + 11 tRNA(Arg) + 9 tRNA(Asn) + 3 tRNA(Cys) + 11 tRNA(Gln) + 6 tRNA(Gly) + 2 tRNA(His) + 12 tRNA(Ile) + 8 tRNA(Leu) + 11 tRNA(Lys) + 2 tRNA(Met) + 3 tRNA(Phe) + 9 tRNA(Pro) + 8 tRNA(Ser) + 4 tRNA(Thr) + tRNA(Trp) + 5 tRNA(Val) + 9 tRNA(Asp) + 6 tRNA (Glu) + PAS_chr2-2_0235_peptide  (cytoplasm)

15679. r_PAS_chr2-2_0238_peptide_translation
   2854 H2O + 1427 ATP + 1427 GTP + 22 L-Tyrosyl-tRNA(Tyr) + 38 L-Alanyl-tRNA(Ala) + 42 L-Arginyl-tRNA(Arg) + 29 L-Asparaginyl-tRNA(Asn) + 10 L-Cysteinyl-tRNA(Cys) + 34 L-Glutaminyl-tRNA(Gln) + 44 Glycyl-tRNA(Gly) + 16 L-Histidyl-tRNA(His) + 41 L-Isoleucyl-tRNA(Ile) + 64 L-Leucyl-tRNA(Leu) + 58 L-Lysine-tRNA (Lys) + 14 L-Methionyl-tRNA (Met) + 44 L-Phenylalanyl-tRNA(Phe) + 31 L-Prolyl-tRNA(Pro) + 38 L-Seryl-tRNA(Ser) + 30 L-Threonyl-tRNA(Thr) + 13 L-Tryptophanyl-tRNA(Trp) + 38 L-Valyl-tRNA(Val) + 43 L-Aspartyl-tRNA(Asp) + 64 L-Glutamyl-tRNA(Glu) => 2854 H+ + 2854 Phosphate + 1427 ADP + 1427 GDP + 22 tRNA(Tyr) + 38 tRNA(Ala) + 42 tRNA(Arg) + 29 tRNA(Asn) + 10 tRNA(Cys) + 34 tRNA(Gln) + 44 tRNA(Gly) + 16 tRNA(His) + 41 tRNA(Ile) + 64 tRNA(Leu) + 58 tRNA(Lys) + 14 tRNA(Met) + 44 tRNA(Phe) + 31 tRNA(Pro) + 38 tRNA(Ser) + 30 tRNA(Thr) + 13 tRNA(Trp) + 38 tRNA(Val) + 43 tRNA(Asp) + 64 tRNA (Glu) + PAS_chr2-2_0238_peptide  (cytoplasm)

15680. r_PAS_chr2-2_0245_peptide_translation
   1434 H2O + 717 ATP + 717 GTP + 10 L-Tyrosyl-tRNA(Tyr) + 23 L-Alanyl-tRNA(Ala) + 12 L-Arginyl-tRNA(Arg) + 17 L-Asparaginyl-tRNA(Asn) + 4 L-Cysteinyl-tRNA(Cys) + 22 L-Glutaminyl-tRNA(Gln) + 16 Glycyl-tRNA(Gly) + 12 L-Histidyl-tRNA(His) + 30 L-Isoleucyl-tRNA(Ile) + 37 L-Leucyl-tRNA(Leu) + 25 L-Lysine-tRNA (Lys) + 9 L-Methionyl-tRNA (Met) + 12 L-Phenylalanyl-tRNA(Phe) + 17 L-Prolyl-tRNA(Pro) + 37 L-Seryl-tRNA(Ser) + 20 L-Threonyl-tRNA(Thr) + 2 L-Tryptophanyl-tRNA(Trp) + 19 L-Valyl-tRNA(Val) + 17 L-Aspartyl-tRNA(Asp) + 17 L-Glutamyl-tRNA(Glu) => 1434 H+ + 1434 Phosphate + 717 ADP + 717 GDP + 10 tRNA(Tyr) + 23 tRNA(Ala) + 12 tRNA(Arg) + 17 tRNA(Asn) + 4 tRNA(Cys) + 22 tRNA(Gln) + 16 tRNA(Gly) + 12 tRNA(His) + 30 tRNA(Ile) + 37 tRNA(Leu) + 25 tRNA(Lys) + 9 tRNA(Met) + 12 tRNA(Phe) + 17 tRNA(Pro) + 37 tRNA(Ser) + 20 tRNA(Thr) + 2 tRNA(Trp) + 19 tRNA(Val) + 17 tRNA(Asp) + 17 tRNA (Glu) + PAS_chr2-2_0245_peptide  (cytoplasm)

15681. r_PAS_chr2-2_0252_peptide_translation
   1138 H2O + 569 ATP + 569 GTP + 23 L-Tyrosyl-tRNA(Tyr) + 17 L-Alanyl-tRNA(Ala) + 13 L-Arginyl-tRNA(Arg) + 10 L-Asparaginyl-tRNA(Asn) + 4 L-Cysteinyl-tRNA(Cys) + 8 L-Glutaminyl-tRNA(Gln) + 18 Glycyl-tRNA(Gly) + 11 L-Histidyl-tRNA(His) + 20 L-Isoleucyl-tRNA(Ile) + 39 L-Leucyl-tRNA(Leu) + 8 L-Lysine-tRNA (Lys) + 6 L-Methionyl-tRNA (Met) + 20 L-Phenylalanyl-tRNA(Phe) + 7 L-Prolyl-tRNA(Pro) + 14 L-Seryl-tRNA(Ser) + 14 L-Threonyl-tRNA(Thr) + 10 L-Tryptophanyl-tRNA(Trp) + 20 L-Valyl-tRNA(Val) + 9 L-Aspartyl-tRNA(Asp) + 13 L-Glutamyl-tRNA(Glu) => 1138 H+ + 1138 Phosphate + 569 ADP + 569 GDP + 23 tRNA(Tyr) + 17 tRNA(Ala) + 13 tRNA(Arg) + 10 tRNA(Asn) + 4 tRNA(Cys) + 8 tRNA(Gln) + 18 tRNA(Gly) + 11 tRNA(His) + 20 tRNA(Ile) + 39 tRNA(Leu) + 8 tRNA(Lys) + 6 tRNA(Met) + 20 tRNA(Phe) + 7 tRNA(Pro) + 14 tRNA(Ser) + 14 tRNA(Thr) + 10 tRNA(Trp) + 20 tRNA(Val) + 9 tRNA(Asp) + 13 tRNA (Glu) + PAS_chr2-2_0252_peptide  (cytoplasm)

15682. r_PAS_chr2-2_0266_peptide_translation
   302 H2O + 151 ATP + 151 GTP + 3 L-Tyrosyl-tRNA(Tyr) + 8 L-Alanyl-tRNA(Ala) + 7 L-Arginyl-tRNA(Arg) + 2 L-Asparaginyl-tRNA(Asn) + L-Cysteinyl-tRNA(Cys) + 2 L-Glutaminyl-tRNA(Gln) + 6 Glycyl-tRNA(Gly) + 2 L-Histidyl-tRNA(His) + 3 L-Isoleucyl-tRNA(Ile) + 4 L-Leucyl-tRNA(Leu) + 4 L-Lysine-tRNA (Lys) + 4 L-Methionyl-tRNA (Met) + 8 L-Phenylalanyl-tRNA(Phe) + 6 L-Prolyl-tRNA(Pro) + 6 L-Seryl-tRNA(Ser) + 2 L-Threonyl-tRNA(Thr) + 6 L-Valyl-tRNA(Val) + L-Aspartyl-tRNA(Asp) => 302 H+ + 302 Phosphate + 151 ADP + 151 GDP + 3 tRNA(Tyr) + 8 tRNA(Ala) + 7 tRNA(Arg) + 2 tRNA(Asn) + tRNA(Cys) + 2 tRNA(Gln) + 6 tRNA(Gly) + 2 tRNA(His) + 3 tRNA(Ile) + 4 tRNA(Leu) + 4 tRNA(Lys) + 4 tRNA(Met) + 8 tRNA(Phe) + 6 tRNA(Pro) + 6 tRNA(Ser) + 2 tRNA(Thr) + 6 tRNA(Val) + tRNA(Asp) + PAS_chr2-2_0266_peptide  (cytoplasm)

15683. r_PAS_chr2-2_0267_peptide_translation
   1694 H2O + 847 ATP + 847 GTP + 6 L-Tyrosyl-tRNA(Tyr) + 45 L-Alanyl-tRNA(Ala) + 16 L-Arginyl-tRNA(Arg) + 23 L-Asparaginyl-tRNA(Asn) + 7 L-Cysteinyl-tRNA(Cys) + 14 L-Glutaminyl-tRNA(Gln) + 40 Glycyl-tRNA(Gly) + 5 L-Histidyl-tRNA(His) + 25 L-Isoleucyl-tRNA(Ile) + 32 L-Leucyl-tRNA(Leu) + 30 L-Lysine-tRNA (Lys) + 14 L-Methionyl-tRNA (Met) + 11 L-Phenylalanyl-tRNA(Phe) + 24 L-Prolyl-tRNA(Pro) + 24 L-Seryl-tRNA(Ser) + 18 L-Threonyl-tRNA(Thr) + 38 L-Valyl-tRNA(Val) + 23 L-Aspartyl-tRNA(Asp) + 28 L-Glutamyl-tRNA(Glu) => 1694 H+ + 1694 Phosphate + 847 ADP + 847 GDP + 6 tRNA(Tyr) + 45 tRNA(Ala) + 16 tRNA(Arg) + 23 tRNA(Asn) + 7 tRNA(Cys) + 14 tRNA(Gln) + 40 tRNA(Gly) + 5 tRNA(His) + 25 tRNA(Ile) + 32 tRNA(Leu) + 30 tRNA(Lys) + 14 tRNA(Met) + 11 tRNA(Phe) + 24 tRNA(Pro) + 24 tRNA(Ser) + 18 tRNA(Thr) + 38 tRNA(Val) + 23 tRNA(Asp) + 28 tRNA (Glu) + PAS_chr2-2_0267_peptide  (cytoplasm)

15684. r_PAS_chr2-2_0272_peptide_translation
   2878 H2O + 1439 ATP + 1439 GTP + 24 L-Tyrosyl-tRNA(Tyr) + 27 L-Alanyl-tRNA(Ala) + 29 L-Arginyl-tRNA(Arg) + 40 L-Asparaginyl-tRNA(Asn) + 9 L-Cysteinyl-tRNA(Cys) + 30 L-Glutaminyl-tRNA(Gln) + 30 Glycyl-tRNA(Gly) + 17 L-Histidyl-tRNA(His) + 54 L-Isoleucyl-tRNA(Ile) + 107 L-Leucyl-tRNA(Leu) + 57 L-Lysine-tRNA (Lys) + 8 L-Methionyl-tRNA (Met) + 35 L-Phenylalanyl-tRNA(Phe) + 28 L-Prolyl-tRNA(Pro) + 56 L-Seryl-tRNA(Ser) + 42 L-Threonyl-tRNA(Thr) + 6 L-Tryptophanyl-tRNA(Trp) + 38 L-Valyl-tRNA(Val) + 36 L-Aspartyl-tRNA(Asp) + 46 L-Glutamyl-tRNA(Glu) => 2878 H+ + 2878 Phosphate + 1439 ADP + 1439 GDP + 24 tRNA(Tyr) + 27 tRNA(Ala) + 29 tRNA(Arg) + 40 tRNA(Asn) + 9 tRNA(Cys) + 30 tRNA(Gln) + 30 tRNA(Gly) + 17 tRNA(His) + 54 tRNA(Ile) + 107 tRNA(Leu) + 57 tRNA(Lys) + 8 tRNA(Met) + 35 tRNA(Phe) + 28 tRNA(Pro) + 56 tRNA(Ser) + 42 tRNA(Thr) + 6 tRNA(Trp) + 38 tRNA(Val) + 36 tRNA(Asp) + 46 tRNA (Glu) + PAS_chr2-2_0272_peptide  (cytoplasm)

15685. r_PAS_chr2-2_0276_peptide_translation
   1662 H2O + 831 ATP + 831 GTP + 12 L-Tyrosyl-tRNA(Tyr) + 28 L-Alanyl-tRNA(Ala) + 10 L-Arginyl-tRNA(Arg) + 16 L-Asparaginyl-tRNA(Asn) + 10 L-Cysteinyl-tRNA(Cys) + 11 L-Glutaminyl-tRNA(Gln) + 29 Glycyl-tRNA(Gly) + 11 L-Histidyl-tRNA(His) + 33 L-Isoleucyl-tRNA(Ile) + 52 L-Leucyl-tRNA(Leu) + 13 L-Lysine-tRNA (Lys) + 12 L-Methionyl-tRNA (Met) + 38 L-Phenylalanyl-tRNA(Phe) + 24 L-Prolyl-tRNA(Pro) + 30 L-Seryl-tRNA(Ser) + 22 L-Threonyl-tRNA(Thr) + 14 L-Tryptophanyl-tRNA(Trp) + 29 L-Valyl-tRNA(Val) + 11 L-Aspartyl-tRNA(Asp) + 10 L-Glutamyl-tRNA(Glu) => 1662 H+ + 1662 Phosphate + 831 ADP + 831 GDP + 12 tRNA(Tyr) + 28 tRNA(Ala) + 10 tRNA(Arg) + 16 tRNA(Asn) + 10 tRNA(Cys) + 11 tRNA(Gln) + 29 tRNA(Gly) + 11 tRNA(His) + 33 tRNA(Ile) + 52 tRNA(Leu) + 13 tRNA(Lys) + 12 tRNA(Met) + 38 tRNA(Phe) + 24 tRNA(Pro) + 30 tRNA(Ser) + 22 tRNA(Thr) + 14 tRNA(Trp) + 29 tRNA(Val) + 11 tRNA(Asp) + 10 tRNA (Glu) + PAS_chr2-2_0276_peptide  (cytoplasm)